One subsystem of AGORA2 Escherichia coli PA7, a genome-scale metabolic model of Escherichia coli PA7, version 2.01: 77 reactions and 47 genes.

- 2,3-cyclic UMP(1-) + Water → 3-UMP(2-) + proton in the cytosol. 2,3-Cyclic UMP 3-nucleotidohydrolase (EC 3.1.4.16), encoded by ECPA7_RS23585.
- 2,3-Cyclic CMP + Water → 3-cmp + proton in the cytosol. 2,3-Cyclic CMP 3-nucleotidohydrolase (EC 3.1.4.16), encoded by ECPA7_RS23585.
- 2,3-Cyclic AMP + Water → 3-AMP(2-) + proton in the cytosol. 2,3-Cyclic AMP 3-nucleotidohydrolase (EC 3.1.4.16), encoded by ECPA7_RS23585.
- 2,3-Cyclic GMP + Water → 3-GMP + proton in the cytosol. 2,3-Cyclic GMP 3-nucleotidohydrolase (EC 3.1.4.16), encoded by ECPA7_RS23585.
- AMP + ATP ⇌ 2 ADP in the cytosol. Adenylate Kinase (EC 2.7.4.3), encoded by 1005491.3.1418_17.peg.
- AMP + triphosphate(5-) ⇌ ADP + Diphosphate in the cytosol. adenylate kinase (Inorganic triphosphate) (EC 2.7.4.3), encoded by ECPA7_RS20245.
- AMP + GTP ⇌ ADP + GDP in the cytosol. Adentylate Kinase (GTP) (EC 2.7.4.10, 2.7.4.4), encoded by 1005491.3.1418_17.peg.
- ATP → 3,5-cyclic AMP(1-) + Diphosphate in the cytosol. Adenylate Cyclase (EC 4.6.1.1), encoded by (ECPA7_RS00420 or ECPA7_RS04300) or (ECPA7_RS00420 or ECPA7_RS04300).
- ADPribose + Water → AMP + 2 proton + alpha-D-Ribose 5-phosphate in the cytosol. ADPribose Diphosphatase (EC 3.6.1.13), encoded by ECPA7_RS04370.
- AMP + Water → Adenine + alpha-D-Ribose 5-phosphate in the cytosol. AMP nucleosidase (EC 3.2.2.4), encoded by ECPA7_RS09880.
- Adenine + Water + proton → Hypoxanthine + Ammonium in the cytosol. adenine deaminase (EC 3.5.4.2), encoded by ECPA7_RS01100.
- Water + Hypoxanthine + Nicotinamide adenine dinucleotide → proton + Nicotinamide adenine dinucleotide - reduced + Xanthine in the cytosol. hypoxanthine dehydrogenase (EC 1.17.1.4), encoded by ECPA7_RS21255 or ECPA7_RS05235 or ECPA7_RS05230 or ECPA7_RS05225.
- hydrogenphosphate + xanthosine ⇌ alpha-D-Ribose 1-phosphate + Xanthine in the cytosol. Purine-Nucleoside Phosphorylase (Xanthosine) (EC 2.4.2.-, 2.4.2.1), encoded by ECPA7_RS22820.
- Adenosine + hydrogenphosphate ⇌ Adenine + alpha-D-Ribose 1-phosphate in the cytosol. Purine-Nucleoside Phosphorylase (Adenosine) (EC 2.4.2.1), encoded by ECPA7_RS22820.
- P(1),P(4)-bis(5-adenosyl) tetraphosphate(4-) + Water → 2 ADP + 2 proton in the cytosol. Ap4A hydrolase (EC 3.6.1.41), encoded by ECPA7_RS22480.
- Water + adenosine 3,5-bismonophosphate(4-) → AMP + hydrogenphosphate in the cytosol. 3, 5-Bisphosphate Nucleotidase (EC 3.1.3.7, 3.1.3.97), encoded by ECPA7_RS23580.
- ATP + Cytidine → ADP + CMP + proton in the cytosol. ATPcytidine 5-Phosphotransferase (EC 2.7.1.213, 2.7.1.48), encoded by ECPA7_RS09455.
- Cytidine + GTP → CMP + GDP + proton in the cytosol. cytidine kinase (GTP) (EC 2.7.1.213, 2.7.1.48), encoded by ECPA7_RS09455.
- ATP + CMP ⇌ ADP + CDP in the cytosol. Cytidylate Kinase (CMP) (EC 2.7.4.14, 2.7.4.25), encoded by ECPA7_RS17945.
- AMP + CTP ⇌ ADP + CDP in the cytosol. adenylate kinase (CTP), encoded by 1005491.3.1418_17.peg.
- ATP + CDP ⇌ ADP + CTP in the cytosol. Nucleoside-Diphosphate Kinase (ATP:CDP) (EC 2.7.4.6), encoded by ECPA7_RS06825.
- CTP + Water + proton → Ammonium + UTP in the cytosol. dCTP deaminase (EC 3.5.4.13), encoded by ECPA7_RS09460.
- ATP + Ammonium + UTP → ADP + CTP + 2 proton + hydrogenphosphate in the cytosol. CTP Synthase (NH3) (EC 6.3.4.2), encoded by ECPA7_RS05715.
- CTP + Reduced thioredoxin → dCTP + Water + Oxidized thioredoxin in the cytosol. ribonucleoside-triphosphate reductase (CTP) (EC 1.17.4.2), encoded by ECPA7_RS23465.
- AMP + dCTP ⇌ ADP + dCDP in the cytosol. adenylate kinase (dCTP), encoded by 1005491.3.1418_17.peg.
- ATP + dCMP ⇌ ADP + dCDP in the cytosol. Cytidylate Kinase (dCMP) (EC 2.7.4.13, 2.7.4.14, 2.7.4.25), encoded by ECPA7_RS17945.
- ATP + dCDP ⇌ ADP + dCTP in the cytosol. Nucleoside-Diphosphate Kinase (ATP:dCDP) (EC 2.7.4.6), encoded by ECPA7_RS06825.
- dCTP + Water + proton → dUTP + Ammonium in the cytosol. dCTP deaminase (EC 3.5.4.13), encoded by ECPA7_RS09460.
- AMP + dUTP ⇌ ADP + dUDP in the cytosol. adenylate kinase (dUTP), encoded by 1005491.3.1418_17.peg.
- ATP + dUDP ⇌ ADP + dUTP in the cytosol. Nucleoside-Diphosphate Kinase (ATP:dUDP) (EC 2.7.4.6), encoded by ECPA7_RS06825.
- Cytidine + UTP → CMP + proton + UDP in the cytosol. UTPcytidine 5-phosphotransferase (EC 2.7.1.48), encoded by ECPA7_RS09455.
- ATP + UDP ⇌ ADP + UTP in the cytosol. Nucleoside-Diphosphate Kinase (ATP:UDP) (EC 2.7.4.6), encoded by 1005491.3.4526_16.peg.
- Reduced thioredoxin + UTP → dUTP + Water + Oxidized thioredoxin in the cytosol. ribonucleoside-triphosphate reductase (UTP) (EC 1.17.4.2), encoded by ECPA7_RS23465.
- AMP + UTP ⇌ ADP + UDP in the cytosol. Uridine triphosphate:AMP phosphotransferase (EC 2.7.4.10), encoded by 1005491.3.1418_17.peg.
- CDP + Reduced thioredoxin → dCDP + Water + Oxidized thioredoxin in the cytosol. Ribonucleoside-Diphosphate Reductase (CDP) (EC 1.17.4.1), encoded by ECPA7_RS08175 or (ECPA7_RS06230 and ECPA7_RS06240 and ECPA7_RS06235) or ECPA7_RS08180.
- ATP + dGMP ⇌ ADP + dGDP in the cytosol. Deoxyguanylate Kinase (dGMP:ATP) (EC 2.7.4.12, 2.7.4.13, 2.7.4.8), encoded by ECPA7_RS24405 or ECPA7_RS25875.
- AMP + dGTP ⇌ ADP + dGDP in the cytosol. adenylate kinase (dGTP), encoded by 1005491.3.1418_17.peg.
- ATP + dGDP ⇌ ADP + dGTP in the cytosol. Nucleoside-Diphosphate Kinase (ATP:dGDP) (EC 2.7.4.6), encoded by ECPA7_RS06825.
- ATP + Deoxyuridine → ADP + dUMP + proton in the cytosol. Deoxyuridine Kinase (ATP:Deoxyuridine) (EC 2.7.1.145, 2.7.1.21), encoded by ECPA7_RS14610.
- dUMP + 5,10-Methylenetetrahydrofolate → 7,8-Dihydrofolate + dTMP in the cytosol. Thymidylate Synthase (EC 2.1.1.45), encoded by 1005491.3.4824_20.peg.
- ATP + dTMP → ADP + dTDP in the cytosol. DTMP Kinase (EC 2.7.4.12, 2.7.4.13, 2.7.4.9), encoded by ECPA7_RS15695.
- AMP + dTTP ⇌ ADP + dTDP in the cytosol. adenylate kinase (dTTP), encoded by 1005491.3.1418_17.peg.
- ATP + dTDP ⇌ ADP + dTTP in the cytosol. Nucleoside-Diphosphate Kinase (ATP:dTDP) (EC 2.7.4.6), encoded by ECPA7_RS06825.
- Deoxyuridine + hydrogenphosphate ⇌ 2-Deoxy-D-ribose 1-phosphate + uracil in the cytosol. Deoxyuridine Phosphorylase (EC 2.4.2.1, 2.4.2.2, 2.4.2.3, 2.4.2.4), encoded by ECPA7_RS22820.
- Guanosine 3-diphosphate 5-triphosphate + Water → proton + hydrogenphosphate + Guanosine 3,5-bis(diphosphate) in the cytosol. guanosine-5-triphosphate,3-diphosphate diphosphatase (EC 3.6.1.40), encoded by ECPA7_RS00560.
- Water + Guanosine 3,5-bis(diphosphate) → GDP + Diphosphate in the cytosol. guanosine-3,5-bis(diphosphate) 3-diphosphatase (EC 3.1.7.2), encoded by ECPA7_RS05695 or ECPA7_RS25885.
- Water + Inosine → Hypoxanthine + D-ribose in the cytosol. Inosine hydrolase (EC 3.2.2.8), encoded by ECPA7_RS08500 or ECPA7_RS22590.
- ATP + GDP ⇌ ADP + GTP in the cytosol. Nucleoside-Diphosphate Kinase (ATP:GDP) (EC 2.7.4.6), encoded by ECPA7_RS06825.
- dAMP(2-) + Water → 2-deoxyadenosine + hydrogenphosphate in the cytosol. 5-Nucleotidase (dAMP) (EC 3.1.3.5, 3.1.3.89), encoded by ECPA7_RS20215.
- 2-deoxyadenosine + Water + proton → Deoxyinosine + Ammonium in the cytosol. Deoxyadenosine Deaminase (EC 3.5.4.4), encoded by ECPA7_RS12240.
- AMP + Water → Adenosine + hydrogenphosphate in the cytosol. 5-Nucleotidase (AMP) (EC 3.1.3.5), encoded by ECPA7_RS20215.
- dGMP + Water → Deoxyguanosine + hydrogenphosphate in the cytosol. 5-Nucleotidase (dGMP) (EC 3.1.3.5, 3.1.3.89), encoded by ECPA7_RS20215.
- ADP + Reduced thioredoxin → dADP + Water + Oxidized thioredoxin in the cytosol. Ribonucleoside-Diphosphate Reductase (ADP) (EC 1.17.4.1), encoded by ECPA7_RS08175 or (ECPA7_RS06235 and ECPA7_RS06240 and ECPA7_RS06230) or ECPA7_RS08180.
- AMP + dATP ⇌ ADP + dADP in the cytosol. adenylate kinase (dATP), encoded by 1005491.3.1418_17.peg.
- dATP + GMP ⇌ dADP + GDP in the cytosol. guanylate kinase (GMPdATP) (EC 2.7.4.8), encoded by ECPA7_RS25875 or ECPA7_RS24405.
- ATP + dADP ⇌ ADP + dATP in the cytosol. Nucleoside-Diphosphate Kinase (ATP:dADP) (EC 2.7.4.6), encoded by ECPA7_RS06825.
- ATP + dAMP(2-) ⇌ ADP + dADP in the cytosol. ATP:AMP Phosphotransferase Ec:2.7.4.11, encoded by ECPA7_RS20245.
- GDP + Reduced thioredoxin → dGDP + Water + Oxidized thioredoxin in the cytosol. Ribonucleoside-Diphosphate Reductase (GDP) (EC 1.17.4.1), encoded by ECPA7_RS08175 or (ECPA7_RS06240 and ECPA7_RS06235 and ECPA7_RS06230) or ECPA7_RS08180.
- Reduced thioredoxin + UDP → dUDP + Water + Oxidized thioredoxin in the cytosol. Ribonucleoside-Diphosphate Reductase (UDP) (EC 1.17.4.1), encoded by ECPA7_RS08175 or (ECPA7_RS06240 and ECPA7_RS06235 and ECPA7_RS06230) or ECPA7_RS08180.
- ATP + Reduced thioredoxin → dATP + Water + Oxidized thioredoxin in the cytosol. ribonucleoside-triphosphate reductase (ATP) (EC 1.17.4.2), encoded by ECPA7_RS23465.
- GTP + Reduced thioredoxin → dGTP + Water + Oxidized thioredoxin in the cytosol. ribonucleoside-triphosphate reductase (GTP) (EC 1.17.4.2), encoded by ECPA7_RS23465.
- ATP + proton + sulfate → 5-adenylyl sulfate(2-) + Diphosphate in the cytosol. Sulfate Adenylyltransferase (EC 2.7.7.4), encoded by 1005491.3.4740_9.peg or 1005491.3.4741_10.peg.
- 5-adenylyl sulfate(2-) + ATP → ADP + proton + Phosphoadenosine phosphosulfate in the cytosol. Adenylyl-Sulfate Kinase (EC 2.7.1.25), encoded by 1005491.3.4739.peg.
- ATP + Thymidine → ADP + dTMP + proton in the cytosol. Thymidine Kinase (ATP:Thymidine) (EC 2.7.1.145, 2.7.1.21), encoded by ECPA7_RS14610.
- ATP + UMP ⇌ ADP + UDP in the cytosol. UMP Kinase (EC 2.7.4.14, 2.7.4.22, 2.7.4.4), no gene assigned.
- L-aspartate + GTP + IMP → N6-(1,2-Dicarboxyethyl)-AMP + GDP + 2 proton + hydrogenphosphate in the cytosol. Adenylosuccinate Synthase (EC 6.3.4.4), encoded by 1005491.3.637.peg.
- Cytidine + ITP(3-) → CMP + proton + IDP(3-) in the cytosol. ITPcytidine 5-phosphotransferase (EC 2.7.4.14), encoded by ECPA7_RS17945.
- ATP + IDP(3-) ⇌ ADP + ITP(3-) in the cytosol. Nucleoside-Diphosphate Kinase (ATP:IDP) (EC 2.7.4.6), encoded by ECPA7_RS06825.
- ATP + GMP ⇌ ADP + GDP in the cytosol. Guanylate Kinase (GMP:ATP) (EC 2.7.4.8), encoded by ECPA7_RS25875 or ECPA7_RS24405.
- GMP + 2 proton + Nicotinamide adenine dinucleotide phosphate - reduced → IMP + Nicotinamide adenine dinucleotide phosphate + Ammonium in the cytosol. GMP Reductase (EC 1.7.1.7), encoded by 1005491.3.969.peg.
- Water + IMP + Nicotinamide adenine dinucleotide → proton + Nicotinamide adenine dinucleotide - reduced + Xanthosine 5-phosphate in the cytosol. IMP Dehydrogenase (EC 1.1.1.205), encoded by 1005491.3.4515_19.peg.
- ATP + L-glutamine + Water + Xanthosine 5-phosphate → AMP + L-glutamate + GMP + 2 proton + Diphosphate in the cytosol. GMP Synthase (EC 6.3.5.2), encoded by 1005491.3.4516_17.peg.
- GMP + Water → Guanosine + hydrogenphosphate in the cytosol. 5-Nucleotidase (GMP) (EC 3.1.3.5), encoded by ECPA7_RS20215.
- Guanosine + Water → Guanine + D-ribose in the cytosol. Guanosine ribohydrolase (EC 3.2.2.1), encoded by ECPA7_RS08500 or ECPA7_RS22590.
- ATP + Guanosine → ADP + GMP + proton in the cytosol. guanosine kinase (EC 2.7.1.73), encoded by ECPA7_RS20230.
- Water + Xanthosine 5-phosphate → hydrogenphosphate + xanthosine in the cytosol. 5-Nucleotidase (XMP) (EC 3.1.3.5), encoded by ECPA7_RS20215.
- Water + xanthosine → D-ribose + Xanthine in the cytosol. Xanthosine hydrolase (EC 3.2.2.8), encoded by ECPA7_RS22590 or ECPA7_RS08500.

Genes: ECPA7_RS23585, ECPA7_RS01100, 1005491.3.1418_17.peg, ECPA7_RS20245, ECPA7_RS00420, ECPA7_RS04300, ECPA7_RS04370, 1005491.3.4739.peg, 1005491.3.637.peg, ECPA7_RS09880, ECPA7_RS22480, ECPA7_RS23580, ECPA7_RS05715, ECPA7_RS09455, ECPA7_RS17945, ECPA7_RS12240, ECPA7_RS09460, ECPA7_RS24405, ECPA7_RS25875, ECPA7_RS15695, ECPA7_RS14610, ECPA7_RS22820, 1005491.3.969.peg, 1005491.3.4516_17.peg, ECPA7_RS08500, ECPA7_RS22590, ECPA7_RS20230, ECPA7_RS00560, ECPA7_RS21255, ECPA7_RS05235, ECPA7_RS05230, ECPA7_RS05225, 1005491.3.4515_19.peg, ECPA7_RS06825, 1005491.3.4526_16.peg, ECPA7_RS20215, ECPA7_RS05695, ECPA7_RS25885, ECPA7_RS08175, ECPA7_RS06235, ECPA7_RS06240, ECPA7_RS06230, ECPA7_RS08180, ECPA7_RS23465, 1005491.3.4740_9.peg, 1005491.3.4741_10.peg, 1005491.3.4824_20.peg

Subsystem: Nucleotide interconversion